Pathway: Biosynthesis of cofactors - Podarcis muralis (common wall lizard)
KEGG pathway pmua01240
Organism: Podarcis muralis (common wall lizard) (Eukaryotes > Animals > Reptiles > Squamata)
Genes are placed on KEGG's reference pathway by orthology. The organism may not use every step.
Class: Pathway map

Heme biosynthesis, animals and fungi, glycine => heme (module M00868, complete in this genome):
1) Glycine => 5-Aminolevulinate. Succinyl-CoA + Glycine <=> 5-Aminolevulinate + CoA + CO2 (R00830, EC 2.3.1.37). Catalysed by 5-aminolevulinate synthase: ALAS2 (114588161), ALAS1 (114591581).
2) 5-Aminolevulinate => Porphobilinogen. 2 5-Aminolevulinate <=> Porphobilinogen + 2 H2O (R00036, EC 4.2.1.24). Catalysed by porphobilinogen synthase: ALAD (114584138).
3) Porphobilinogen => Hydroxymethylbilane. 4 Porphobilinogen + H2O <=> Hydroxymethylbilane + 4 Ammonia (R00084, EC 2.5.1.61). Catalysed by hydroxymethylbilane synthase: HMBS (114585373).
4) Hydroxymethylbilane => Uroporphyrinogen III. Hydroxymethylbilane <=> Uroporphyrinogen III + H2O (R03165, EC 4.2.1.75). Catalysed by uroporphyrinogen-III synthase: UROS (114597389).
5) Uroporphyrinogen III => Coproporphyrinogen III. Uroporphyrinogen III <=> Coproporphyrinogen III + 4 CO2 (R03197, EC 4.1.1.37). Catalysed by uroporphyrinogen decarboxylase: UROD (114599087).
6) Coproporphyrinogen III => Protoporphyrinogen IX. Coproporphyrinogen III + Oxygen <=> Protoporphyrinogen IX + 2 CO2 + 2 H2O (R03220, EC 1.3.3.3). Catalysed by coproporphyrinogen III oxidase: CPOX (114595864).
7) Protoporphyrinogen IX => Protoporphyrin. Protoporphyrinogen IX + 3 Oxygen <=> Protoporphyrin + 3 Hydrogen peroxide (R03222, EC 1.3.3.4). Catalysed by protoporphyrinogen/coproporphyrinogen III oxidase: PPOX (114587209).
8) Protoporphyrin => Heme. Protoporphyrin + Fe2+ <=> Heme + 2 H+ (R00310, EC 4.98.1.1). Catalysed by protoporphyrin/coproporphyrin ferrochelatase: FECH (114606484).

NAD biosynthesis, tryptophan => quinolinate => NAD (module M00912, complete in this genome):
1) L-Tryptophan => L-Formylkynurenine. L-Tryptophan + Oxygen <=> L-Formylkynurenine (R00678, EC 1.13.11.11, 1.13.11.52). Catalysed by tryptophan 2,3-dioxygenase: TDO2 (114604367); indoleamine 2,3-dioxygenase: 114585055.
2) L-Formylkynurenine => L-Kynurenine. L-Formylkynurenine + H2O <=> Formate + L-Kynurenine (R01959, EC 3.5.1.9). Catalysed by arylformamidase: AFMID (114589278).
3) L-Kynurenine => 3-Hydroxy-L-kynurenine. L-Kynurenine + Oxygen + NADPH + H+ <=> 3-Hydroxy-L-kynurenine + NADP+ + H2O (R01960, EC 1.14.13.9). Catalysed by kynurenine 3-monooxygenase: KMO (114582567).
4) 3-Hydroxy-L-kynurenine => 3-Hydroxyanthranilate. 3-Hydroxy-L-kynurenine + H2O <=> 3-Hydroxyanthranilate + L-Alanine (R02668, EC 3.7.1.3). Catalysed by kynureninase: KYNU (114604750), 114604774.
5) 3-Hydroxyanthranilate => 2-Amino-3-carboxymuconate semialdehyde. 3-Hydroxyanthranilate + Oxygen <=> 2-Amino-3-carboxymuconate semialdehyde (R02665, EC 1.13.11.6). Catalysed by 3-hydroxyanthranilate 3,4-dioxygenase: HAAO (114594726).
6) 2-Amino-3-carboxymuconate semialdehyde => Quinolinate. Quinolinate + H2O <=> 2-Amino-3-carboxymuconate semialdehyde (R04293). Non-enzymatic.
7) Quinolinate => Nicotinate D-ribonucleotide. Nicotinate D-ribonucleotide + Diphosphate + CO2 <=> Quinolinate + 5-Phospho-alpha-D-ribose 1-diphosphate (R03348, EC 2.4.2.19). Catalysed by nicotinate-nucleotide pyrophosphorylase (carboxylating): QPRT (114582016).
8) Nicotinate D-ribonucleotide => Deamino-NAD+. ATP + Nicotinate D-ribonucleotide <=> Diphosphate + Deamino-NAD+ (R03005, EC 2.7.7.1, 2.7.7.18). Catalysed by nicotinamide mononucleotide adenylyltransferase: NMNAT2 (114589798), NMNAT3 (114597779), NMNAT2 (114598503), NMNAT1 (114602467).
9) Deamino-NAD+ => NAD+. ATP + Deamino-NAD+ + L-Glutamine + H2O <=> AMP + Diphosphate + NAD+ + L-Glutamate (R00257, EC 6.3.5.1). Catalysed by NAD+ synthase (glutamine-hydrolysing): NADSYN1 (114596942).

Ubiquinone biosynthesis, eukaryotes, 4-hydroxybenzoate + polyprenyl-PP => ubiquinone (module M00128, complete in this genome):
1) 4-Hydroxybenzoate + all-trans-Polyprenyl diphosphate => 4-Hydroxy-3-polyprenylbenzoate. all-trans-Polyprenyl diphosphate + 4-Hydroxybenzoate <=> 4-Hydroxy-3-polyprenylbenzoate + Diphosphate (R05000, EC 2.5.1.39). Catalysed by 4-hydroxybenzoate polyprenyltransferase: COQ2 (114604086).
2) 4-Hydroxy-3-polyprenylbenzoate => 3,4-Dihydroxy-5-polyprenylbenzoate. 4-Hydroxy-3-polyprenylbenzoate + 2 Reduced [2Fe-2S] ferredoxin + Oxygen + 2 H+ <=> 3,4-Dihydroxy-5-polyprenylbenzoate + 2 Oxidized [2Fe-2S] ferredoxin + H2O (R08770, EC 1.14.15.45). Catalysed by 4-hydroxy-3-polyprenylbenzoate 5-hydroxylase / 2-methoxy-6-polyprenylphenol 4-hydroxylase: COQ6 (114592109).
3) 3,4-Dihydroxy-5-polyprenylbenzoate => 3-Methoxy-4-hydroxy-5-polyprenylbenzoate. 3,4-Dihydroxy-5-polyprenylbenzoate + S-Adenosyl-L-methionine <=> 3-Methoxy-4-hydroxy-5-polyprenylbenzoate + S-Adenosyl-L-homocysteine (R08771, EC 2.1.1.114). Catalysed by polyprenyldihydroxybenzoate methyltransferase / 3-demethylubiquinol 3-O-methyltransferase: COQ3 (114593982).
4) 3-Methoxy-4-hydroxy-5-polyprenylbenzoate => 2-Polyprenyl-6-methoxyphenol. 3-Methoxy-4-hydroxy-5-polyprenylbenzoate <=> 2-Polyprenyl-6-methoxyphenol + CO2 (R08772, EC 4.1.1.130). Catalysed by 4-hydroxy-3-methoxy-5-polyprenylbenzoate decarboxylase: COQ4 (114588945).
5) 2-Polyprenyl-6-methoxyphenol => 2-Methoxy-6-all-trans-polyprenyl-1,4-benzoquinol. 2-Polyprenyl-6-methoxyphenol + 2 Reduced [2Fe-2S] ferredoxin + Oxygen + 2 H+ <=> 2-Methoxy-6-all-trans-polyprenyl-1,4-benzoquinol + 2 Oxidized [2Fe-2S] ferredoxin + H2O (R13426, EC 1.14.15.46). Catalysed by 4-hydroxy-3-polyprenylbenzoate 5-hydroxylase / 2-methoxy-6-polyprenylphenol 4-hydroxylase: COQ6.
6) 2-Methoxy-6-all-trans-polyprenyl-1,4-benzoquinol => 5-Methoxy-2-methyl-3-(all-trans-polyprenyl)benzene-1,4-diol. S-Adenosyl-L-methionine + 2-Methoxy-6-all-trans-polyprenyl-1,4-benzoquinol <=> S-Adenosyl-L-homocysteine + 5-Methoxy-2-methyl-3-(all-trans-polyprenyl)benzene-1,4-diol (R09737, EC 2.1.1.201). Catalysed by 2-methoxy-6-polyprenyl-1,4-benzoquinol methylase: COQ5 (114587160).
7) 5-Methoxy-2-methyl-3-(all-trans-polyprenyl)benzene-1,4-diol => 2-Polyprenyl-3-methyl-6-methoxy-1,4-benzoquinone. Reaction R13456. No gene is listed for this step.
8) 2-Polyprenyl-3-methyl-6-methoxy-1,4-benzoquinone => 2-Polyprenyl-3-methyl-5-hydroxy-6-methoxy-1,4-benzoquinone. 2-Polyprenyl-3-methyl-6-methoxy-1,4-benzoquinone + NADH + Oxygen <=> 2-Polyprenyl-3-methyl-5-hydroxy-6-methoxy-1,4-benzoquinone + NAD+ + H2O (R13408, EC 1.14.13.253). Catalysed by 3-demethoxyubiquinone 3-hydroxylase (NADH): COQ7 (114584433).
9) 2-Polyprenyl-3-methyl-5-hydroxy-6-methoxy-1,4-benzoquinone => Ubiquinone. 2-Polyprenyl-3-methyl-5-hydroxy-6-methoxy-1,4-benzoquinone + S-Adenosyl-L-methionine <=> Ubiquinone + S-Adenosyl-L-homocysteine (R08781, EC 2.1.1.64). Catalysed by polyprenyldihydroxybenzoate methyltransferase / 3-demethylubiquinol 3-O-methyltransferase: COQ3.

Ascorbate biosynthesis, animals, glucose-1P => ascorbate (module M00129, complete in this genome):
1) D-Glucose 1-phosphate => UDP-glucose. UTP + D-Glucose 1-phosphate <=> Diphosphate + UDP-glucose (R00289, EC 2.7.7.9). Catalysed by UTP--glucose-1-phosphate uridylyltransferase: UGP2 (114593502).
2) UDP-glucose => UDP-glucuronate. UDP-glucose + H2O + 2 NAD+ <=> UDP-glucuronate + 2 NADH + 2 H+ (R00286, EC 1.1.1.22). Catalysed by UDPglucose 6-dehydrogenase: UGDH (114604768).
3) UDP-glucuronate => beta-D-Glucuronoside. UDP-glucuronate + ROH <=> UDP + beta-D-Glucuronoside (R01383, EC 2.4.1.17). Catalysed by glucuronosyltransferase: 114581880, 114582002, 114582625, 114582812, 114583241, 114583680, 114583729.
4) beta-D-Glucuronoside => D-Glucuronate. H2O + beta-D-Glucuronoside <=> D-Glucuronate + Alcohol (R01478, EC 3.2.1.31). Catalysed by beta-glucuronidase: GUSB (114585927).
5) D-Glucuronate => L-Gulonate. L-Gulonate + NADP+ <=> D-Glucuronate + NADPH + H+ (R01481, EC 1.1.1.2). Catalysed by alcohol dehydrogenase (NADP+): AKR1A1 (114599099).
6) L-Gulonate => L-Gulono-1,4-lactone. L-Gulono-1,4-lactone + H2O <=> L-Gulonate (R02933, EC 3.1.1.17). Catalysed by gluconolactonase: 114596339, 114596342.
7) L-Gulono-1,4-lactone => Ascorbate. L-Gulono-1,4-lactone + Oxygen <=> L-xylo-Hexulonolactone + Hydrogen peroxide (R03184, EC 1.1.3.8). Catalysed by L-gulonolactone oxidase: 114594945. Then: Ascorbate <=> L-xylo-Hexulonolactone (R00647). Non-enzymatic. Alternatively: L-Gulono-1,4-lactone + Oxygen <=> Ascorbate + Hydrogen peroxide (R10053, EC 1.1.3.8). Catalysed by L-gulonolactone oxidase: 114594945.

Adenine ribonucleotide biosynthesis, IMP => ADP,ATP (module M00049, complete in this genome):
1) IMP => N6-(1,2-Dicarboxyethyl)-AMP. GTP + IMP + L-Aspartate <=> GDP + Orthophosphate + N6-(1,2-Dicarboxyethyl)-AMP (R01135, EC 6.3.4.4). Catalysed by adenylosuccinate synthase: 114586789, ADSS2 (114594446), ADSS1 (114606038).
2) N6-(1,2-Dicarboxyethyl)-AMP => AMP. N6-(1,2-Dicarboxyethyl)-AMP <=> Fumarate + AMP (R01083, EC 4.3.2.2). Catalysed by adenylosuccinate lyase: ADSL (114605343).
3) AMP => ADP. ATP + AMP <=> 2 ADP (R00127, EC 2.7.4.3). Catalysed by adenylate kinase: 114587960, AK1 (114588903), AK8 (114589566), AK7 (114589721), AK5 (114598835), AK4 (114598889), AK2 (114601700), 114605313; adenylate kinase: AK6 (114606275); adenylate/nucleoside-diphosphate kinase: AK9 (114594028). Alternatively: Nucleoside triphosphate + AMP <=> NDP + ADP (R00333, EC 2.7.4.10). Catalysed by nucleoside-triphosphate--adenylate kinase: AK3 (114587544).
4) ADP => ATP. ATP + NDP <=> ADP + Nucleoside triphosphate (R00331, EC 2.7.4.6). Catalysed by nucleoside-diphosphate kinase: NME3 (114584321), 114584889, 114590001, NME1 (114590017), NME7 (114595853), NME6 (114605237); adenylate/nucleoside-diphosphate kinase: AK9.

Pyrimidine ribonucleotide biosynthesis, UMP => UDP/UTP,CDP/CTP (module M00052, complete in this genome):
1) UMP <=> UDP. ATP + UMP <=> ADP + UDP (R00158, EC 2.7.4.14). Catalysed by UMP-CMP kinase: CMPK1 (114599034); UMP-CMP kinase 2, mitochondrial: CMPK2 (114593767).
2) UDP <=> UTP. ATP + UDP <=> ADP + UTP (R00156, EC 2.7.4.6). Catalysed by nucleoside-diphosphate kinase: NME3, 114584889, 114590001, NME1, NME7, NME6; adenylate/nucleoside-diphosphate kinase: AK9.
3) UTP => CTP. ATP + UTP + Ammonia <=> ADP + Orthophosphate + CTP (R00571, EC 6.3.4.2). Catalysed by CTP synthase: CTPS2 (114596254), CTPS1 (114603607). Alternatively: ATP + UTP + L-Glutamine + H2O <=> ADP + Orthophosphate + CTP + L-Glutamate (R00573, EC 6.3.4.2). Catalysed by CTP synthase: CTPS2, CTPS1.
4) CTP <=> CDP. ATP + CDP <=> ADP + CTP (R00570, EC 2.7.4.6). Catalysed by nucleoside-diphosphate kinase: NME3, 114584889, 114590001, NME1, NME7, NME6; adenylate/nucleoside-diphosphate kinase: AK9.

C1-unit interconversion, eukaryotes (module M00141, complete in this genome):
1) Tetrahydrofolate => 5,10-Methylenetetrahydrofolate. 5,10-Methylenetetrahydrofolate + Glycine + H2O <=> Tetrahydrofolate + L-Serine (R00945, EC 2.1.2.1). Catalysed by glycine hydroxymethyltransferase: SHMT1 (114584610), SHMT2 (114592925).
2) 5,10-Methylenetetrahydrofolate <=> 5,10-Methenyltetrahydrofolate. 5,10-Methylenetetrahydrofolate + NADP+ <=> 5,10-Methenyltetrahydrofolate + NADPH (R01220, EC 1.5.1.5). Catalysed by methylenetetrahydrofolate dehydrogenase (NADP+) / methenyltetrahydrofolate cyclohydrolase / formyltetrahydrofolate synthetase: MTHFD1 (114603772). Alternatively: 5,10-Methylenetetrahydrofolate + NAD+ <=> 5,10-Methenyltetrahydrofolate + NADH (R01218, EC 1.5.1.15). Catalysed by methylenetetrahydrofolate dehydrogenase(NAD+) / 5,10-methenyltetrahydrofolate cyclohydrolase: MTHFD2L (114581905), MTHFD2 (114602652).
3) 5,10-Methenyltetrahydrofolate <=> 10-Formyltetrahydrofolate. 5,10-Methenyltetrahydrofolate + H2O <=> 10-Formyltetrahydrofolate + H+ (R01655, EC 3.5.4.9). Catalysed by methylenetetrahydrofolate dehydrogenase (NADP+) / methenyltetrahydrofolate cyclohydrolase / formyltetrahydrofolate synthetase: MTHFD1; methylenetetrahydrofolate dehydrogenase(NAD+) / 5,10-methenyltetrahydrofolate cyclohydrolase: MTHFD2L, MTHFD2.
4) 10-Formyltetrahydrofolate => Tetrahydrofolate. Tetrahydrofolate + Formate + ATP <=> ADP + Orthophosphate + 10-Formyltetrahydrofolate (R00943, EC 6.3.4.3). Catalysed by methylenetetrahydrofolate dehydrogenase (NADP+) / methenyltetrahydrofolate cyclohydrolase / formyltetrahydrofolate synthetase: MTHFD1; monofunctional C1-tetrahydrofolate synthase, mitochondrial: MTHFD1L (114594251).

Coenzyme A biosynthesis, pantothenate => CoA (module M00120, complete in this genome):
1) Pantothenate => D-4'-Phosphopantothenate. ATP + Pantothenate <=> ADP + D-4'-Phosphopantothenate (R03018, EC 2.7.1.33). Catalysed by type II pantothenate kinase: 114592114, PANK1 (114597306), PANK2 (114604223).
2) D-4'-Phosphopantothenate => (R)-4'-Phosphopantothenoyl-L-cysteine. ATP + D-4'-Phosphopantothenate + L-Cysteine <=> AMP + Diphosphate + (R)-4'-Phosphopantothenoyl-L-cysteine (R04230, EC 6.3.2.51). Catalysed by phosphopantothenate---cysteine ligase (ATP): PPCS (114602330).
3) (R)-4'-Phosphopantothenoyl-L-cysteine => Pantetheine 4'-phosphate. (R)-4'-Phosphopantothenoyl-L-cysteine <=> Pantetheine 4'-phosphate + CO2 (R03269, EC 4.1.1.36). Catalysed by phosphopantothenoylcysteine decarboxylase: PPCDC (114583979).
4) Pantetheine 4'-phosphate => Dephospho-CoA. ATP + Pantetheine 4'-phosphate <=> Diphosphate + Dephospho-CoA (R03035, EC 2.7.7.3). Catalysed by phosphopantetheine adenylyltransferase / dephospho-CoA kinase: COASY (114581930).
5) Dephospho-CoA => CoA. ATP + Dephospho-CoA <=> ADP + CoA (R00130, EC 2.7.1.24). Catalysed by phosphopantetheine adenylyltransferase / dephospho-CoA kinase: COASY.

Molybdenum cofactor biosynthesis, GTP => molybdenum cofactor (module M00880, complete in this genome):
1) GTP => (8S)-3',8-Cyclo-7,8-dihydroguanosine 5'-triphosphate. GTP + S-Adenosyl-L-methionine + Reduced acceptor <=> (8S)-3',8-Cyclo-7,8-dihydroguanosine 5'-triphosphate + 5'-Deoxyadenosine + L-Methionine + Acceptor (R09394, EC 4.1.99.22). Catalysed by GTP 3',8-cyclase / cyclic pyranopterin monophosphate synthase: MOCS1 (114594567).
2) (8S)-3',8-Cyclo-7,8-dihydroguanosine 5'-triphosphate => Precursor Z. (8S)-3',8-Cyclo-7,8-dihydroguanosine 5'-triphosphate + H2O <=> Precursor Z + Diphosphate (R11372, EC 4.6.1.17). Catalysed by GTP 3',8-cyclase / cyclic pyranopterin monophosphate synthase: MOCS1.
3) Precursor Z => Molybdopterin. Precursor Z + 2 Thiocarboxy-[sulfur-carrier protein] <=> Molybdopterin + 2 Sulfur-carrier protein (R09395, EC 2.8.1.12). Catalysed by molybdopterin synthase catalytic subunit: 114606335.
4) Molybdopterin => Adenylated molybdopterin. ATP + Molybdopterin <=> Diphosphate + Adenylated molybdopterin (R09726, EC 2.7.7.75). Catalysed by gephyrin: GPHN (114595466).
5) Adenylated molybdopterin => Molybdoenzyme molybdenum cofactor. Adenylated molybdopterin + Molybdate <=> Molybdoenzyme molybdenum cofactor + AMP + H2O (R09735, EC 2.10.1.1). Catalysed by gephyrin: GPHN.

Lipoic acid biosynthesis, animals and bacteria, octanoyl-ACP => dihydrolipoyl-H => dihydrolipoyl-E2 (module M00883, complete in this genome):
1) Octanoyl-[acp] => [Glycine cleavage system H]-N6-octanoyl-L-lysine. Octanoyl-[acp] + Glycine cleavage system H <=> [Glycine cleavage system H]-N6-octanoyl-L-lysine + Acyl-carrier protein (R12428, EC 2.3.1.181). Catalysed by lipoyl(octanoyl) transferase 2: LIPT2 (114595523).
2) [Glycine cleavage system H]-N6-octanoyl-L-lysine => Dihydrolipoylprotein. [Glycine cleavage system H]-N6-octanoyl-L-lysine + [Fe-S] cluster scaffold protein carrying a [4Fe-4S]2+ cluster + 2 S-Adenosyl-L-methionine + 2 Reduced [2Fe-2S] ferredoxin + 8 H+ <=> Dihydrolipoylprotein + [Fe-S] cluster scaffold protein + 2 Hydrogen sulfide + 4 Fe2+ + 2 L-Methionine + 2 5'-Deoxyadenosine + 2 Oxidized [2Fe-2S] ferredoxin (R12424, EC 2.8.1.8). Catalysed by lipoyl synthase: LIAS (114604769).
3) Dihydrolipoylprotein => Enzyme N6-(dihydrolipoyl)lysine. Dihydrolipoylprotein + Lipoyl-carrier protein E2 <=> Glycine cleavage system H + Enzyme N6-(dihydrolipoyl)lysine (R12432, EC 2.3.1.204). Catalysed by lipoyltransferase 1: LIPT1 (114596376).

Glutathione biosynthesis, glutamate => glutathione (module M00118, complete in this genome):
1) L-Glutamate => gamma-L-Glutamyl-L-cysteine. ATP + L-Glutamate + L-Cysteine <=> ADP + Orthophosphate + gamma-L-Glutamyl-L-cysteine (R00894, EC 6.3.2.2). Catalysed by glutamate---cysteine ligase catalytic subunit: GCLC (114593824); glutamate---cysteine ligase regulatory subunit: GCLM (114598724).
2) gamma-L-Glutamyl-L-cysteine => Glutathione. ATP + gamma-L-Glutamyl-L-cysteine + Glycine <=> ADP + Orthophosphate + Glutathione (R00497, EC 6.3.2.3). Catalysed by glutathione synthase: GSS (114599488).

De novo pyrimidine biosynthesis, glutamine (+ PRPP) => UMP (module M00051, partly present):
1) L-Glutamine => Carbamoyl phosphate. 2 ATP + L-Glutamine + HCO3- + H2O <=> 2 ADP + Orthophosphate + L-Glutamate + Carbamoyl phosphate (R00575, EC 6.3.5.5). Catalysed by carbamoyl-phosphate synthase / aspartate carbamoyltransferase / dihydroorotase: CAD (114595016).
2) Carbamoyl phosphate => N-Carbamoyl-L-aspartate. Carbamoyl phosphate + L-Aspartate <=> Orthophosphate + N-Carbamoyl-L-aspartate (R01397, EC 2.1.3.2). Catalysed by carbamoyl-phosphate synthase / aspartate carbamoyltransferase / dihydroorotase: CAD.
3) N-Carbamoyl-L-aspartate => (S)-Dihydroorotate. (S)-Dihydroorotate + H2O <=> N-Carbamoyl-L-aspartate (R01993, EC 3.5.2.3). Catalysed by carbamoyl-phosphate synthase / aspartate carbamoyltransferase / dihydroorotase: CAD.
4) (S)-Dihydroorotate => Orotate. (S)-Dihydroorotate + Quinone <=> Orotate + Hydroquinone (R01868, EC 1.3.5.2). Catalysed by dihydroorotate dehydrogenase: DHODH (114602077).
5) Orotate + 5-Phospho-alpha-D-ribose 1-diphosphate => Orotidine 5'-phosphate. Orotidine 5'-phosphate + Diphosphate <=> Orotate + 5-Phospho-alpha-D-ribose 1-diphosphate (R01870, EC 2.4.2.10). Catalysed by uridine monophosphate synthetase: UMPS (114604021).
6) Orotidine 5'-phosphate => UMP. Orotidine 5'-phosphate <=> UMP + CO2 (R00965, EC 4.1.1.23). Catalysed by uridine monophosphate synthetase: UMPS.

Heme biosynthesis, bacteria, glutamyl-tRNA => coproporphyrin III => heme (module M00926, partly present):
1) L-Glutamyl-tRNA(Glu) => (S)-4-Amino-5-oxopentanoate. Reaction R04109. No gene is listed for this step.
2) (S)-4-Amino-5-oxopentanoate => 5-Aminolevulinate. Reaction R02272. No gene is listed for this step.
3) 5-Aminolevulinate => Porphobilinogen. Reaction R00036 (ALAD), as in step 2 of module M00868.
4) Porphobilinogen => Hydroxymethylbilane. Reaction R00084 (HMBS), as in step 3 of module M00868.
5) Hydroxymethylbilane => Uroporphyrinogen III. Reaction R03165 (UROS), as in step 4 of module M00868.
6) Uroporphyrinogen III => Coproporphyrinogen III. Reaction R03197 (UROD), as in step 5 of module M00868.
7) Coproporphyrinogen III => Coproporphyrin III. Coproporphyrinogen III + 3 Oxygen <=> Coproporphyrin III + 3 Hydrogen peroxide (R04178, EC 1.3.3.15). Catalysed by protoporphyrinogen/coproporphyrinogen III oxidase: PPOX.
8) Coproporphyrin III => Fe-coproporphyrin III. Fe-coproporphyrin III + 2 H+ <=> Coproporphyrin III + Fe2+ (R11329, EC 4.99.1.9). Catalysed by protoporphyrin/coproporphyrin ferrochelatase: FECH.
9) Fe-coproporphyrin III => Heme. Reaction R11522. No gene is listed for this step.

NAD biosynthesis, aspartate => quinolinate => NAD (module M00115, partly present):
1) L-Aspartate => Iminoaspartate. L-Aspartate + NAD+ <=> Iminoaspartate + NADH + H+ (R07410, EC 1.4.1.21). Catalysed by aspartate dehydrogenase: ASPDH (114582574). Alternatively: L-Aspartate + NADP+ <=> Iminoaspartate + NADPH + H+ (R07407, EC 1.4.1.21). Catalysed by aspartate dehydrogenase: ASPDH.
2) Iminoaspartate => Quinolinate. Reaction R04292. No gene is listed for this step.
3) Quinolinate => Nicotinate D-ribonucleotide. Reaction R03348 (QPRT), as in step 7 of module M00912.
4) Nicotinate D-ribonucleotide => Deamino-NAD+. Reaction R03005 (NMNAT2, NMNAT3, NMNAT1), as in step 8 of module M00912.
5) Deamino-NAD+ => NAD+. Reaction R00257 (NADSYN1), as in step 9 of module M00912.

Lipoic acid biosynthesis, plants and bacteria, octanoyl-ACP => dihydrolipoyl-E2/H (module M00881, partly present):
1) Octanoyl-[acp] => [Lipoyl-carrier protein E2]-N6-octanoyl-L-lysine. Octanoyl-[acp] + Lipoyl-carrier protein E2 <=> [Lipoyl-carrier protein E2]-N6-octanoyl-L-lysine + Acyl-carrier protein (R12427, EC 2.3.1.181). Catalysed by lipoyltransferase 1: LIPT1.
2) [Lipoyl-carrier protein E2]-N6-octanoyl-L-lysine => Enzyme N6-(dihydrolipoyl)lysine. [Lipoyl-carrier protein E2]-N6-octanoyl-L-lysine + [Fe-S] cluster scaffold protein carrying a [4Fe-4S]2+ cluster + 2 S-Adenosyl-L-methionine + 2 Reduced [2Fe-2S] ferredoxin + 8 H+ <=> Enzyme N6-(dihydrolipoyl)lysine + [Fe-S] cluster scaffold protein + 2 Hydrogen sulfide + 4 Fe2+ + 2 L-Methionine + 2 5'-Deoxyadenosine + 2 Oxidized [2Fe-2S] ferredoxin (R12423, EC 2.8.1.8). Catalysed by lipoyl synthase: LIAS.
3) From the substrate of step 1: Octanoyl-[acp] => [Glycine cleavage system H]-N6-octanoyl-L-lysine. Reaction R12428 (LIPT2), as in step 1 of module M00883.
4) [Glycine cleavage system H]-N6-octanoyl-L-lysine => Dihydrolipoylprotein. Reaction R12424 (LIAS), as in step 2 of module M00883.

Further reactions:
L-Glutamate => L-Glutamyl-tRNA(Glu). tRNA(Glu) + L-Glutamate + ATP <=> L-Glutamyl-tRNA(Glu) + Diphosphate + AMP (R05578, EC 6.1.1.17). Catalysed by glutamyl-tRNA synthetase: EARS2 (114584572); bifunctional glutamyl/prolyl-tRNA synthetase: EPRS1 (114594657).
Malonyl-[acp] methyl ester => 3-Ketoglutaryl-[acp] methyl ester. Malonyl-[acp] methyl ester + Malonyl-[acyl-carrier protein] <=> 3-Ketoglutaryl-[acp] methyl ester + CO2 + Acyl-carrier protein (R10115, EC 2.3.1.179). Catalysed by 3-oxoacyl-[acyl-carrier-protein] synthase II: OXSM (114607174).
Glutaryl-[acp] methyl ester => 3-Ketopimeloyl-[acp] methyl ester. Glutaryl-[acp] methyl ester + Malonyl-[acyl-carrier protein] <=> 3-Ketopimeloyl-[acp] methyl ester + CO2 + Acyl-carrier protein (R10119, EC 2.3.1.179). Catalysed by 3-oxoacyl-[acyl-carrier-protein] synthase II: OXSM.
Riboflavin => FMN. ATP + Riboflavin <=> ADP + FMN (R00549, EC 2.7.1.26). Catalysed by riboflavin kinase: RFK (114606528).
FMN => FAD. ATP + FMN <=> Diphosphate + FAD (R00161, EC 2.7.7.2). Catalysed by FAD synthetase: FLAD1 (114586693).
5-Methoxy-2-methyl-3-(all-trans-polyprenyl)benzene-1,4-diol => 3-Demethylubiquinol. 5-Methoxy-2-methyl-3-(all-trans-polyprenyl)benzene-1,4-diol + Reduced acceptor + Oxygen <=> 3-Demethylubiquinol + Acceptor + H2O (R12067, EC 1.14.99.60). Catalysed by 3-demethoxyubiquinol 3-hydroxylase: COQ7.
Cob(II)yrinate a,c diamide => Adenosyl cobyrinate a,c diamide. 2 ATP + 2 Cob(II)yrinate a,c diamide + [Reduced NADPH---hemoprotein reductase] <=> 2 Triphosphate + 2 Adenosyl cobyrinate a,c diamide + [Oxidized NADPH---hemoprotein reductase] (R12184, EC 2.5.1.17). Catalysed by cob(I)alamin adenosyltransferase: MMAB (114583652).
D-Fructose 6-phosphate => D-Mannose 6-phosphate. D-Mannose 6-phosphate <=> D-Fructose 6-phosphate (R00772, EC 5.3.1.8). Catalysed by mannose-6-phosphate isomerase: MPI (114603998).
D-Mannose 6-phosphate <=> D-Mannose 1-phosphate (R01818, EC 5.4.2.8). Catalysed by phosphomannomutase: PMM2 (114584575), PMM1 (114605211).
D-Mannose 1-phosphate => GDP-mannose. GTP + D-Mannose 1-phosphate <=> Diphosphate + GDP-mannose (R00885, EC 2.7.7.13). Catalysed by mannose-1-phosphate guanylyltransferase: GMPPB (114591493), GMPPA (114602626).
Dihydropteroate => Dihydrofolate. ATP + Dihydropteroate + L-Glutamate <=> ADP + Orthophosphate + Dihydrofolate (R02237, EC 6.3.2.17). Catalysed by folylpolyglutamate synthase: FPGS (114588865).
2-Oxo-3-hydroxy-4-phosphobutanoate <=> O-Phospho-4-hydroxy-L-threonine. O-Phospho-4-hydroxy-L-threonine + 2-Oxoglutarate <=> 2-Oxo-3-hydroxy-4-phosphobutanoate + L-Glutamate (R05085, EC 2.6.1.52). Catalysed by phosphoserine aminotransferase: PSAT1 (114606402).
Pyridoxine phosphate => Pyridoxal phosphate. Pyridoxine phosphate + Oxygen <=> Hydrogen peroxide + Pyridoxal phosphate (R00278, EC 1.4.3.5). Catalysed by pyridoxamine 5'-phosphate oxidase: PNPO (114581551).
Thiamin monophosphate => Thiamine. Thiamin monophosphate + H2O <=> Thiamine + Orthophosphate (R02135, EC 3.1.3.1). Catalysed by alkaline phosphatase: ALPI (114598109), 114598110, ALPL (114602795).
Thiamine => Thiamin diphosphate. ATP + Thiamine <=> AMP + Thiamin diphosphate (R00619, EC 2.7.6.2). Catalysed by thiamine pyrophosphokinase: TPK1 (114607901).
L-Valine <=> 3-Methyl-2-oxobutanoic acid. L-Valine + 2-Oxoglutarate <=> 3-Methyl-2-oxobutanoic acid + L-Glutamate (R01214, EC 2.6.1.42). Catalysed by branched-chain amino acid aminotransferase: BCAT2 (114581496), BCAT1 (114604996).
3-Aminopropanal => beta-Alanine. 3-Aminopropanal + NAD+ + H2O <=> beta-Alanine + NADH + H+ (R00904, EC 1.2.1.3). Catalysed by aldehyde dehydrogenase (NAD+): ALDH3A2 (114585313), ALDH2 (114602743), ALDH16A1 (114608072).
7,8-Dihydroneopterin 3'-triphosphate => 7,8-Dihydroneopterin. 7,8-Dihydroneopterin 3'-triphosphate + 3 H2O <=> 7,8-Dihydroneopterin + 3 Orthophosphate (R04620, EC 3.1.3.1). Catalysed by alkaline phosphatase: ALPI, 114598110, ALPL.
Phylloquinol => Vitamin K1 epoxide. Gla protein + Vitamin K1 epoxide + H2O <=> Gla protein precursor + Phylloquinol + CO2 + Oxygen (R05144, EC 4.1.1.90). Catalysed by vitamin K-dependent gamma-carboxylase: GGCX (114602665).
Vitamin K1 epoxide => Phylloquinone. Phylloquinone + Oxidized dithiothreitol + H2O <=> Vitamin K1 epoxide + Dithiothreitol (R03511, EC 1.17.4.4). Catalysed by vitamin-K-epoxide reductase (warfarin-sensitive): VKORC1 (114582862), 114582863, VKORC1L1 (114585928).
Phylloquinone => Phylloquinol. Phylloquinone + NADH + H+ <=> Phylloquinol + NAD+ (R03816, EC 1.6.5.2). Catalysed by NAD(P)H dehydrogenase (quinone): NQO1 (114602058).
Heme => Heme O. Heme + H2O + trans,trans-Farnesyl diphosphate <=> Heme O + Diphosphate (R07411, EC 2.5.1.141). Catalysed by heme o synthase: COX10 (114590715).
Heme O => Heme A. Heme O + H2O + 2 Acceptor <=> Heme A + 2 Reduced acceptor (R07412, EC 1.17.99.9). Catalysed by heme a synthase: COX15 (114597616).
GTP => 7,8-Dihydroneopterin 3'-triphosphate. GTP + H2O <=> 7,8-Dihydroneopterin 3'-triphosphate + Formate (R00424, EC 3.5.4.16). Catalysed by GTP cyclohydrolase IA: 114594756, GCH1 (114595832).
7,8-Dihydroneopterin 3'-triphosphate => 6-Pyruvoyltetrahydropterin. 7,8-Dihydroneopterin 3'-triphosphate <=> 6-Pyruvoyltetrahydropterin + Triphosphate (R04286, EC 4.2.3.12). Catalysed by 6-pyruvoyltetrahydropterin/6-carboxytetrahydropterin synthase: 114585329, 114585330, 114585688.
6-Pyruvoyltetrahydropterin => Tetrahydrobiopterin. Tetrahydrobiopterin + 2 NADP+ <=> 6-Pyruvoyltetrahydropterin + 2 NADPH + 2 H+ (R08208, EC 1.1.1.153). Catalysed by sepiapterin reductase: SPR (114604456).
Menaquinol => 2,3-Epoxymenaquinone. 2,3-Epoxymenaquinone + Gla protein + H2O <=> Menaquinol + Gla protein precursor + CO2 + Oxygen (R09991, EC 4.1.1.90). Catalysed by vitamin K-dependent gamma-carboxylase: GGCX.
2,3-Epoxymenaquinone => Menaquinone. 2,3-Epoxymenaquinone + Dithiothreitol <=> Menaquinone + Oxidized dithiothreitol + H2O (R09992, EC 1.17.4.4). Catalysed by vitamin-K-epoxide reductase (warfarin-sensitive): VKORC1, 114582863, VKORC1L1.
Menaquinone => Menaquinol. Menaquinone + H+ + NADH <=> Menaquinol + NAD+ (R02964, EC 1.6.5.2). Catalysed by NAD(P)H dehydrogenase (quinone): NQO1.
NAD+ => NADP+. ATP + NAD+ <=> ADP + NADP+ (R00104, EC 2.7.1.23). Catalysed by NAD+ kinase: NADK (114602542), NADK2 (114606337).
Tetrahydrofolate <=> THF-L-glutamate. ATP + Tetrahydrofolate + L-Glutamate <=> ADP + Orthophosphate + THF-L-glutamate (R00942, EC 6.3.2.17). Catalysed by folylpolyglutamate synthase: FPGS.
Enzyme N6-(dihydrolipoyl)lysine <=> Enzyme N6-(lipoyl)lysine. Enzyme N6-(dihydrolipoyl)lysine + NAD+ <=> Enzyme N6-(lipoyl)lysine + NADH + H+ (R07618, EC 1.8.1.4). Catalysed by dihydrolipoyl dehydrogenase: DLD (114605034).
beta-Carotene => Retinal. beta-Carotene + Oxygen <=> 2 Retinal (R00032, EC 1.13.11.63). Catalysed by beta-carotene 15,15'-dioxygenase: BCO1 (114601938).
Pyridoxal <=> Pyridoxal phosphate. Pyridoxal phosphate + H2O <=> Pyridoxal + Orthophosphate (R00173, EC 3.1.3.74). Catalysed by pyridoxal phosphate phosphatase PHOSPHO2: PHOSPHO2 (114607202).
Pyridoxal <=> Pyridoxal phosphate. ATP + Pyridoxal <=> ADP + Pyridoxal phosphate (R00174, EC 2.7.1.35). Catalysed by pyridoxine kinase: PDXK (114596135).
L-Methionine => S-Adenosyl-L-methionine. Orthophosphate + Diphosphate + S-Adenosyl-L-methionine <=> ATP + L-Methionine + H2O (R00177, EC 2.5.1.6). Catalysed by S-adenosylmethionine synthetase: 114587961, MAT2B (114590855), MAT1A (114597104), 114602848.
Nicotinate => Nicotinate D-ribonucleotide. Nicotinate D-ribonucleotide + Diphosphate + ADP + Orthophosphate <=> Nicotinate + 5-Phospho-alpha-D-ribose 1-diphosphate + ATP + H2O + H+ (R01724, EC 6.3.4.21). Catalysed by nicotinate phosphoribosyltransferase: NAPRT (114600191).
Cob(I)alamin => Cobamide coenzyme. ATP + Cob(I)alamin <=> Triphosphate + Cobamide coenzyme (R01492, EC 2.5.1.17). Catalysed by cob(I)alamin adenosyltransferase: MMAB.
Pyridoxine <=> Pyridoxine phosphate. ATP + Pyridoxine <=> ADP + Pyridoxine phosphate (R01909, EC 2.7.1.35). Catalysed by pyridoxine kinase: PDXK.
Pyridoxine <=> Pyridoxine phosphate. Pyridoxine + Orthophosphate <=> Pyridoxine phosphate + H2O (R01911, EC 3.1.3.74). Catalysed by pyridoxal phosphate phosphatase PHOSPHO2: PHOSPHO2.
Retinol <=> Retinal. Retinol + NAD+ <=> Retinal + NADH + H+ (R02124, EC 1.1.1.105). Catalysed by 17beta-estradiol 17-dehydrogenase / all-trans-retinol dehydrogenase (NAD+) / 3alpha(17beta)-hydroxysteroid dehydrogenase (NAD+): 114592701, 114592979, 114592981; all-trans-retinol dehydrogenase (NAD+): SDR16C5 (114600589).
3-(4-Hydroxyphenyl)pyruvate => Homogentisate. 3-(4-Hydroxyphenyl)pyruvate + Oxygen <=> Homogentisate + CO2 (R02521, EC 1.13.11.27). Catalysed by 4-hydroxyphenylpyruvate dioxygenase: HPD (114586755).
L-Cysteine => [Enzyme]-S-sulfanylcysteine. [Enzyme]-cysteine + L-Cysteine <=> [Enzyme]-S-sulfanylcysteine + L-Alanine (R07460, EC 2.8.1.7). Catalysed by cysteine desulfurase: NFS1 (114599471).
Retinol <=> Retinal. Retinol + NADP+ <=> Retinal + NADPH + H+ (R08379, EC 1.1.1.300). Catalysed by short-chain dehydrogenase/reductase 3: DHRS3 (114602606); retinol dehydrogenase 12: 114594736, 114595334, 114595368.
THF-polyglutamate <=> THF-polyglutamate. ATP + THF-polyglutamate(n) + L-Glutamate <=> ADP + Orthophosphate + THF-polyglutamate(n+1) (R04241, EC 6.3.2.17). Catalysed by folylpolyglutamate synthase: FPGS.
THF-polyglutamate => Tetrahydrofolate. THF-polyglutamate + (n-1) H2O <=> Tetrahydrofolate + (n-1) L-Glutamate (R04242, EC 3.4.19.9). Catalysed by gamma-glutamyl hydrolase: GGH (114600570).

Modules complete in this genome:
Ubiquinone biosynthesis, eukaryotes, 4-hydroxybenzoate + polyprenyl-PP => ubiquinone (M00128)
Ascorbate biosynthesis, animals, glucose-1P => ascorbate (M00129)
Adenine ribonucleotide biosynthesis, IMP => ADP,ATP (M00049)
Pyrimidine ribonucleotide biosynthesis, UMP => UDP/UTP,CDP/CTP (M00052)
C1-unit interconversion, eukaryotes (M00141)
Glutathione biosynthesis, glutamate => glutathione (M00118)
Coenzyme A biosynthesis, pantothenate => CoA (M00120)
Heme biosynthesis, animals and fungi, glycine => heme (M00868)
Tetrahydrobiopterin biosynthesis, GTP => BH4 (M00842)
Lipoic acid biosynthesis, eukaryotes, octanoyl-ACP => dihydrolipoyl-H (M00882)
Lipoic acid biosynthesis, animals and bacteria, octanoyl-ACP => dihydrolipoyl-H => dihydrolipoyl-E2 (M00883)
Molybdenum cofactor biosynthesis, GTP => molybdenum cofactor (M00880)
NAD biosynthesis, tryptophan => quinolinate => NAD (M00912)
